superoxide radicals degradation in Enterococcus faecalis
Subsystem of KB1 (AGStecher/OMM12-Resource), a genome-scale metabolic model of Enterococcus faecalis. It holds 4 reactions and 2 genes.

1. hydrogen-peroxide:hydrogen-peroxide oxidoreductase (rxn00006_c0), EC 1.11.1.6, 1.11.1.21
   2 H2O2 -> 2 H2O + O2  (cytosol)
   Genes: QQR12215_1

2. methanol:hydrogen-peroxide oxidoreductase (rxn00427_c0), EC 1.11.1.6, 1.11.1.21
   H2O2 + Methanol -> 2 H2O + Formaldehyde  (cytosol)
   Genes: QQR12215_1

3. Hydorogen-peroxide:hydrogen-peroxide oxidoreductase (rxn11962_c0), EC 1.11.1.6, 1.11.1.21
   4 O2 + 2 3-Hydroxyanthranilate -> 2 H+ + 2 H2O2 + 2 O2- + Cinnavalininate  (cytosol)
   Genes: QQR12215_1

4. Superoxide:superoxide oxidoreductase (rxn00206_c0), EC 1.15.1.1
   2 H+ + 2 O2- -> H2O2 + O2  (cytosol)
   Genes: QQR11370_1